One carbon pool by folate in Gardnerella vaginalis JCP8481B
Subsystem of 1261070.4 (emmamglass/bacterialvaginosis_interactions), a genome-scale metabolic model of Gardnerella vaginalis JCP8481B. It holds 14 reactions and 9 genes.
The model file names no subsystems; reactions are grouped by the subsystem or pathway that their identifiers have in BiGG, VMH, KEGG or MetaCyc, so a group may be only a fragment of its pathway.
Gene identifiers with a prefix, such as lpil:LIP_0154, appear to be sequence matches in KEGG and can belong to other species.

reaction | equation | compartment | EC | gene rule | PMID
5-Formyltetrahydrofolate Cyclo-Ligase | 5-Formyltetrahydrofolate + ATP -> ADP + Phosphate + 5-10-Methenyltetrahydrofolate | cytosol | 6.3.3.2 | lpil:LIP_0154 | -
N2-Formyl-N1-(5-phospho-D-ribosyl)glycinamide formyltransferase | N-Formyl-GAR + 2 H+ + Tetrahydrofolate <-> 5-10-Methenyltetrahydrofolate + GAR + H2O | cytosol | 2.1.2.2 | gva:HMPREF0424_1029 | -
Methenyltetrahydrofolate Cyclohydrolase | H+ + 10-Formyltetrahydrofolate <-> H2O + 5-10-Methenyltetrahydrofolate | cytosol | 3.5.4.9 | gva:HMPREF0424_0600 | -
Methylenetetrahydrofolate Dehydrogenase (Nadp+) | NADPH + 5-10-Methenyltetrahydrofolate <-> NADP + 5-10-Methylenetetrahydrofolate | cytosol | 1.5.1.5 | gva:HMPREF0424_0600 | -
5-Methyltetrahydrofolate:Nad+ Oxidoreductase | NADH + H+ + 5-10-Methylenetetrahydrofolate <-> NAD + 5-Methyltetrahydrofolate | cytosol | 1.5.1.20 | gva:HMPREF0424_0933 | -
5,10-methylenetetrahydrofolate reductase (FADH)-(NADP) | NADPH + H+ + 5-10-Methylenetetrahydrofolate <-> NADP + 5-Methyltetrahydrofolate | cytosol | 1.5.1.20 | gva:HMPREF0424_0933 | -
10-Formyltetrahydrofolate:L-methionyl-tRNA N-formyltransferase | 10-Formyltetrahydrofolate + L-Methionyl-tRNA <-> Tetrahydrofolate + N-Formylmethionyl-tRNA + H+ | cytosol | 2.1.2.9 | gva:HMPREF0424_0899 or tmr:Tmar_0918 or thep:DYI95_004580 | -
5,6,7,8-Tetrahydrofolate:Nadp+ Oxidoreductase | Folate + 2 NADPH + 2 H+ <-> 2 NADP + Tetrahydrofolate | cytosol | 1.5.1.3 | gva:HMPREF0424_0405 | -
5,6,7,8-tetrahydrofolate:NADP+ oxidoreductase | NADP + Tetrahydrofolate <-> NADPH + H+ + Dihydrofolate | cytosol | 1.5.1.3 | gva:HMPREF0424_0405 | -
Dihydrofolate:NAD+ oxidoreductase | Dihydrofolate + NAD <-> NADH + H+ + Folate | cytosol | 1.5.1.3 | gva:HMPREF0424_0405 | -
5,6,7,8-Tetrahydrofolate:NAD+ oxidoreductase | 2 NAD + Tetrahydrofolate <-> 2 NADH + 2 H+ + Folate | cytosol | 1.5.1.3 | gva:HMPREF0424_0405 | -
Dihydrofolate:NADP+ oxidoreductase | NADP + Dihydrofolate <-> NADPH + H+ + Folate | cytosol | 1.5.1.3 | gva:HMPREF0424_0405 | -
5,6,7,8-Tetrahydrofolate:NAD+ oxidoreductase | NADH + H+ + Dihydrofolate <-> NAD + Tetrahydrofolate | cytosol | 1.5.1.3 | gva:HMPREF0424_0405 | -
Formate--Tetrahydrofolate Ligase | ATP + Formate + Tetrahydrofolate <-> ADP + Phosphate + 10-Formyltetrahydrofolate | cytosol | 6.3.4.3 | gva:HMPREF0424_1261 | -